Carbon fixation in photosynthetic organisms in Gardnerella vaginalis ATCC 14018 = JCM 11026
Subsystem of 585528.19 (emmamglass/Gardnerella_Pangenome), a genome-scale metabolic model of Gardnerella vaginalis ATCC 14018 = JCM 11026. It holds 3 reactions and 3 genes.
The model file names no subsystems; reactions are grouped by the subsystem or pathway that their identifiers have in BiGG, VMH, KEGG or MetaCyc, so a group may be only a fragment of its pathway.
Gene identifiers with a prefix, such as gvg:HMPREF0421_20791, appear to be sequence matches in KEGG and can belong to other species.

- D-fructose-6-phosphate + Glyceraldehyde3-phosphate <=> D-Erythrose4-phosphate + D-Xylulose5-phosphate in the cytosol. Transketolase, Putative (EC 2.2.1.1), encoded by gvg:HMPREF0421_20791.
- Glycerone-phosphate + D-Erythrose4-phosphate <=> Sedoheptulose 1,7-bisphosphate in the cytosol. Sedoheptulose 1,7-Bisphosphate D-Glyceraldehyde-3-Phosphate-Lyase (EC 4.1.2.-, 4.1.2.13), encoded by gvg:HMPREF0421_20056.
- 6-O-phosphonato-beta-D-fructofuranose + Phosphate => Acetylphosphate + H2O + D-Erythrose4-phosphate in the cytosol. D-fructose-6-phosphate D-erythrose-4-phosphate-lyase (adding phosphate, acetyl-phosphate-forming) (EC 4.1.2.22), encoded by gvg:HMPREF0421_20576.

Genes: gvg:HMPREF0421_20791, gvg:HMPREF0421_20576, gvg:HMPREF0421_20056